One subsystem of Lactobacillus salivarius strain An84 (Tjmoutinho/Lactobacillus), a genome-scale metabolic model of Ligilactobacillus salivarius: 8 reactions and 4 genes.
The model file names no subsystems; reactions are grouped by the subsystem or pathway that their identifiers have in BiGG, VMH, KEGG or MetaCyc, so a group may be only a fragment of its pathway.

1. chenodeoxycholoyltaurine amidohydrolase, EC 3.5.1.24, 3.5.1.74
   H2O + Taurochenodeoxycholate <=> Taurine + Chenodiol  (cytosol)
   Genes: 1624__SBML_DOTNSBML_DOT__peg_._1808 or 1624__SBML_DOTNSBML_DOT__peg_._465

2. Taurocholate amidohydrolase, EC 3.5.1.24
   H2O + Taurocholate <=> Taurine + Cholate  (cytosol)
   Genes: 1624__SBML_DOTNSBML_DOT__peg_._1808 or 1624__SBML_DOTNSBML_DOT__peg_._465

3. Glycocholate amidohydrolase, EC 3.5.1.24
   H2O + Glycocholate <=> Glycine + Cholate  (cytosol)
   Genes: 1624__SBML_DOTNSBML_DOT__peg_._1808 or 1624__SBML_DOTNSBML_DOT__peg_._465

4. Glycochenodeoxycholate amidohydrolase, EC 3.5.1.24
   H2O + Glycochenodeoxycholate <=> Glycine + Chenodiol  (cytosol)
   Genes: 1624__SBML_DOTNSBML_DOT__peg_._1808 or 1624__SBML_DOTNSBML_DOT__peg_._465

5. 3alpha,7alpha,12alpha-trihydroxy-5beta-cholanoyl-CoA:propanoyl-CoA C-acyltransferase, EC 2.3.1.176
   Propionyl-CoA + Choloyl-CoA <=> CoA + 3alpha,7alpha,12alpha-Trihydroxy-5beta-24-oxocholestanoyl-CoA  (cytosol)
   Genes: 1624__SBML_DOTNSBML_DOT__peg_._468

6. 3alpha,7alpha,12alpha,24-tetrahydroxy-5beta-cholestanoyl-CoA:NAD+ oxidoreductase, EC 1.1.1.35
   NAD + 3alpha,7alpha,12alpha,24-Tetrahydroxy-5beta-cholestanoyl-CoA <=> NADH + H+ + 3alpha,7alpha,12alpha-Trihydroxy-5beta-24-oxocholestanoyl-CoA  (cytosol)
   Genes: 1624__SBML_DOTNSBML_DOT__peg_._945

7. 3alpha,7alpha,24-trihydroxy-5beta-cholestanoyl-CoA:NAD+ oxidoreductase, EC 1.1.1.35
   NAD + 3alpha,7alpha,24-Trihydroxy-5beta-cholestanoyl-CoA <=> NADH + H+ + 3alpha,7alpha-Dihydroxy-5beta-24-oxocholestanoyl-CoA  (cytosol)
   Genes: 1624__SBML_DOTNSBML_DOT__peg_._945

8. Propanoyl-CoA:acetyl-CoA C-acyltransferase, EC 2.3.1.176
   Propionyl-CoA + Chenodeoxycholoyl-CoA <=> CoA + 3alpha,7alpha-Dihydroxy-5beta-24-oxocholestanoyl-CoA  (cytosol)
   Genes: 1624__SBML_DOTNSBML_DOT__peg_._468

Subsystem: Primary bile acid biosynthesis